262727.7 (emmamglass/PATHGENN): Folate biosynthesis
Organism: Haemophilus influenzae R2846
17 reactions and 15 genes.
The model file names no subsystems; reactions are grouped by the subsystem or pathway that their identifiers have in BiGG, VMH, KEGG or MetaCyc, so a group may be only a fragment of its pathway.
Identifiers like rha:RHA1_ro06665 are KEGG genes, often of other species, which seem to stand in for this genome's matching genes.

1. Aminodeoxychorismate Synthase (rxn20499_c), EC 2.6.1.85
   Chorismate + L-Glutamine <-> ADC + L-Glutamate  (cytosol)
   Genes: rha:RHA1_ro06665 or hie:R2846_1172 or hie:R2846_1171

2. 7,8-dihydrofolate synthetase (rxn19488_c), EC 6.3.2.12, 6.3.2.17
   ATP + L-Glutamate + Dihydropteroate -> ADP + Phosphate + H+ + Dihydrofolate  (cytosol)
   Genes: hie:R2846_0786

3. Aminodeoxychorismate Lyase (rxn19071_c), EC 4.1.3.38
   ADC -> Pyruvate + H+ + ABEE  (cytosol)
   Genes: hie:R2846_1173

4. (2-amino-4-hydroxy-7,8-dihydropteridin-6-yl)methyl-diphosphate:4-aminobenzoate 2-amino-4-hydroxydihydropteridine-6-methenyltransferase (rxn30380_c), EC 2.5.1.15
   ABEE + 2-Amino-4-hydroxy-6-hydroxymethyl-7-8-dihydropteridinediphosphate -> Dihydropteroate + PPi  (cytosol)
   Genes: hie:R2846_0941

5. 2-Amino-4-hydroxy-6-hydroxymethyl-7,8-dihydropteridine:4- (rxn30369_c), EC 2.5.1.15
   6-hydroxymethyl dihydropterin + ABEE <-> H2O + Dihydropteroate  (cytosol)
   Genes: hie:R2846_0941

6. Gtp 8,9-Hydrolase (rxn00302_c), EC 3.5.4.16
   H2O + GTP -> Formamidopyrimidine nucleoside triphosphate + H+  (cytosol)
   Genes: hin:HI1447 or ruk:A4V00_00365

7. Formamidopyrimidine Nucleoside Triphosphate Amidohydrolase (rxn03419_c), EC 3.5.4.16
   H2O + Formamidopyrimidine nucleoside triphosphate <-> 2,5-Diaminopyrimidine nucleoside triphosphate + Formate + H+  (cytosol)
   Genes: hin:HI1447 or ruk:A4V00_00365

8. 2,5-Diaminopyrimidine Nucleoside Triphosphate Mutase (rxn03421_c), EC 3.5.4.16
   2,5-Diaminopyrimidine nucleoside triphosphate <-> 2,5-Diamino-6-(5'-triphosphoryl-3',4'-trihydroxy-2'-oxopentyl)- amino-4-oxopyrimidine  (cytosol)
   Genes: hin:HI1447 or ruk:A4V00_00365

9. 2-Amino-4-Hydroxy-6-(Erythro-1,2,3-Trihydroxypropyl) Dihydropteridine Triphosphate Hydrolase (rxn03174_c), EC 3.5.4.16
   2,5-Diamino-6-(5'-triphosphoryl-3',4'-trihydroxy-2'-oxopentyl)- amino-4-oxopyrimidine -> H2O + 7,8-Dihydroneopterin 3'-triphosphate  (cytosol)
   Genes: hin:HI1447 or ruk:A4V00_00365

10. 2-Amino-4-Hydroxy-6-(Erythro-1,2,3-Trihydroxypropyl) Dihydropteridine Triphosphate Phosphohydrolase (Alkaline Optimum) (rxn03167_c), EC 3.1.3.1
   7,8-Dihydroneopterin 3'-triphosphate + 3 H2O -> Dihydroneopterin + 3 Phosphate + 2 H+  (cytosol)
   Genes: llm:llmg_1854

11. Dihydroneopterin Aldolase (rxn30368_c), EC 4.1.2.25
   Dihydroneopterin <-> Glycolaldehyde + 6-hydroxymethyl dihydropterin  (cytosol)
   Genes: hie:R2846_0320

12. 2-amino-4-hydroxy-6-hydroxymethyldihydropteridine diphosphokinase (rxn30396_c), EC 2.7.6.3
   ATP + 6-hydroxymethyl dihydropterin <-> AMP + 2 H+ + 2-Amino-4-hydroxy-6-hydroxymethyl-7-8-dihydropteridinediphosphate  (cytosol)
   Genes: hie:R2846_0582

13. Dihydroneopterin triphosphate pyrophosphatase (rxn03173_c), EC 3.6.1.-, 3.6.1.67
   H2O + 7,8-Dihydroneopterin 3'-triphosphate -> Dihydroneopterin phosphate + PPi + H+  (cytosol)
   Genes: hif:HIBPF_02600

14. 2-Amino-4-Hydroxy-6-(Erythro-1,2,3-Trihydroxypropyl) Dihydropteridine Triphosphate Lyase (rxn02986_c), EC 4.2.3.12
   7,8-Dihydroneopterin 3'-triphosphate <-> Triphosphate + 6-Pyruvoyltetrahydropterin  (cytosol)
   Genes: hip:CGSHiEE_06090

15. 7,8-Dihydroneopterin 3'-Triphosphate Acetaldehyde-Lyase (6-Carboxy-5,6,7,8-Tetrahydropterin And Triphosphate-Forming) (rxn16806_c), EC 4.1.2.50
   H2O + 7,8-Dihydroneopterin 3'-triphosphate <-> 2-amino-4-oxo-3,4,5,6,7,8-hexahydropteridine-6-carboxylate + H+ + Acetaldehyde + Triphosphate  (cytosol)
   Genes: hip:CGSHiEE_06090

16. 7-carboxy-7-carbaguanine:ammonia ligase (ADP-forming) (rxn16824_c), EC 6.3.4.20
   2-amino-4-oxo-4,7-dihydro-3H-pyrrolo[2,3-d]pyrimidine-5-carboxylate + ATP + NH3 -> 7-Cyano-7-deazaguanine + H2O + ADP + Phosphate + H+  (cytosol)
   Genes: hie:R2846_1153

17. Molybdenum Cofactor Biosynthesis Protein 1 (rxn24829_c), EC 4.1.99.18
   H2O + GTP -> 8-amino-2,12,12-trihydroxy-4,4a,5a,6,9,10,11,11a,12,12a-decahydro-[1,3,2]dioxaphosphinino[4',5':5,6]pyrano[3,2-g]pteridine 2-oxide + PPi + H+  (cytosol)
   Genes: hie:R2846_0719